One subsystem of TBE6-bin-03 (celawson87/reverseEcology), a genome-scale metabolic model of an organism or community that the file does not name: 5 reactions and 4 genes.
The model file names no subsystems; reactions are grouped by the subsystem or pathway that their identifiers have in BiGG, VMH, KEGG or MetaCyc, so a group may be only a fragment of its pathway.

- H2O + Acetyl-CoA + 3-Methyl-2-oxobutanoate -> CoA + H+ + 2-Isopropylmalate in the cytosol. acetyl CoA 3 methyl 2 oxobutanoate C acetyltransferase thioester hydrolysing carboxymethyl forming (EC 2.3.3.13, 4.1.3.12), encoded by TBE6-bin-03_CDS_1937 or TBE6-bin-03_CDS_1938.
- 2-Aceto-2-hydroxybutanoate <-> (R)-3-Hydroxy-3-methyl-2-oxopentanoate in the cytosol. (S)-2-Aceto-2-hydroxybutanoate:NADP+ oxidoreductase (isomerizing) (EC 1.1.1.86, 5.4.99.3), encoded by TBE6-bin-03_CDS_1943 or TBE6-bin-03_CDS_1943.
- NADP + 2,3-Dihydroxy-3-methylvalerate <-> NADPH + H+ + (R)-3-Hydroxy-3-methyl-2-oxopentanoate in the cytosol. 2 3 Dihydroxy 3 methylpentanoate NADP oxidoreductase isomerizing (EC 1.1.1.86), encoded by TBE6-bin-03_CDS_1943 or TBE6-bin-03_CDS_1943.
- 2,3-Dihydroxy-3-methylvalerate -> H2O + 3MOP in the cytosol. 2 3 Dihydroxy 3 methylpentanoate hydro lyase (EC 4.2.1.9), encoded by TBE6-bin-03_CDS_1711.
- NADP + 2,3-Dihydroxy-isovalerate <-> NADPH + H+ + 2-Oxo-3-hydroxyisovalerate in the cytosol. 2 3 Dihydroxy 3 methylbutanoate NADP oxidoreductase isomerizing (EC 1.1.1.86), encoded by TBE6-bin-03_CDS_1943 or TBE6-bin-03_CDS_1943.

Subsystem: Valine, leucine and isoleucine biosynthesis